A KEGG organism pathway
Organism: Mycobacterium tuberculosis KZN 4207 (Prokaryotes > Bacteria > Actinomycetota > Mycobacterium)
The steps and any description are KEGG's general ones. This genome's genes are matched to them by orthology.

## Reactions
L-Methionine => S-Adenosyl-L-methionine. Orthophosphate + Diphosphate + S-Adenosyl-L-methionine <=> ATP + L-Methionine + H2O (R00177, EC 2.5.1.6). Catalysed by S-adenosylmethionine synthetase: TBSG_02601.
cis-beta-D-Glucosyl-2-hydroxycinnamate => cis-2-Hydroxycinnamate. cis-beta-D-Glucosyl-2-hydroxycinnamate + H2O <=> cis-2-Hydroxycinnamate + D-Glucose (R04998, EC 3.2.1.21). Catalysed by beta-glucosidase: TBSG_00189.

The pathway described above: Biosynthesis of various plant secondary metabolites - Mycobacterium tuberculosis KZN 4207
KEGG pathway mtk00999
Class: Metabolism > Biosynthesis of other secondary metabolites
